One subsystem of KBase model GCF_001443605.1, a genome-scale metabolic model of Salinivirga cyanobacteriivorans: 18 reactions and 21 genes.
The model file names no subsystems; reactions are grouped by the subsystem or pathway that their identifiers have in BiGG, VMH, KEGG or MetaCyc, so a group may be only a fragment of its pathway.

1. ATP:L-aspartate 4-phosphotransferase, EC 2.7.2.4
   ATP + L-Aspartate <-> ADP + 4-Phospho-L-aspartate  (cytosol)
   Genes: L21SP5_RS10205 and L21SP5_RS06135

2. L-Aspartate-4-semialdehyde:NADP+ oxidoreductase (phosphorylating), EC 1.2.1.11
   NADPH + H+ + 4-Phospho-L-aspartate -> NADP + Phosphate + L-Aspartate4-semialdehyde  (cytosol)
   Genes: L21SP5_RS05415

3. L-Homoserine:NAD+ oxidoreductase, EC 1.1.1.3
   NADH + H+ + L-Aspartate4-semialdehyde -> NAD + L-Homoserine  (cytosol)

4. O-phospho-L-homoserine phosphate-lyase (adding water;L-threonine-forming), EC 4.2.3.1, 4.2.99.2
   H2O + O-Phospho-L-homoserine -> Phosphate + L-Threonine  (cytosol)
   Genes: L21SP5_RS13400

5. L-threonine ammonia-lyase (2-oxobutanoate-forming), EC 4.3.1.19
   L-Threonine -> NH3 + 2-Oxobutyrate  (cytosol)
   Genes: L21SP5_RS11070

6. L-Threonine:NAD+ oxidoreductase, EC 1.1.1.103
   NAD + L-Threonine <-> NADH + H+ + L-2-Amino-acetoacetate  (cytosol)
   Genes: L21SP5_RS11885

7. Acetyl-CoA:glycine C-acetyltransferase, EC 2.3.1.29
   Acetyl-CoA + Glycine <-> CoA + L-2-Amino-acetoacetate  (cytosol)
   Genes: L21SP5_RS15270 and L21SP5_RS08100

8. L-threonine acetaldehyde-lyase (glycine-forming), EC 4.1.2.5
   L-Threonine <-> Glycine + Acetaldehyde  (cytosol)
   Genes: L21SP5_RS07875

9. 5,10-Methylenetetrahydrofolate:glycine hydroxymethyltransferase, EC 2.1.2.1
   H2O + Glycine + 5-10-Methylenetetrahydrofolate <-> L-Serine + Tetrahydrofolate  (cytosol)
   Genes: L21SP5_RS17195

10. L-serine ammonia-lyase, EC 4.2.1.13, 4.3.1.17, 4.3.1.19
   L-Serine <-> NH3 + Pyruvate  (cytosol)
   Genes: L21SP5_RS16450

11. L-serine hydro-lyase [adding 1-C-(indol-3-yl)glycerol 3-phosphate; L-tryptophan and glyceraldehyde-3-phosphate-forming], EC 4.2.1.20
   L-Serine + Indoleglycerol phosphate -> H2O + L-Tryptophan + Glyceraldehyde3-phosphate  (cytosol)
   Genes: L21SP5_RS13480 and L21SP5_RS13485

12. S-aminomethyldihydrolipoylprotein:(6S)-tetrahydrofolate aminomethyltransferase (ammonia-forming), EC 2.1.2.10
   Tetrahydrofolate + S-Aminomethyldihydrolipoylprotein -> NH3 + 5-10-Methylenetetrahydrofolate + Dihydrolipolprotein  (cytosol)
   Genes: L21SP5_RS17425 and L21SP5_RS11085

13. dihydrolipoylprotein:NAD+ oxidoreductase, EC 1.8.1.4
   NAD + Dihydrolipolprotein <-> NADH + H+ + Lipoylprotein  (cytosol)
   Genes: L21SP5_RS04040 or (L21SP5_RS11085 and L21SP5_RS17230) or L21SP5_RS11085

14. glycine:lipoylprotein oxidoreductase (decarboxylating and acceptor-aminomethylating), EC 1.4.4.2
   Glycine + H+ + Lipoylprotein -> CO2 + S-Aminomethyldihydrolipoylprotein  (cytosol)
   Genes: L21SP5_RS17230

15. Succinyl-CoA:glycine C-succinyl-transferase(decarboxylating), EC 2.3.1.37
   Glycine + H+ + Succinyl-CoA -> CoA + CO2 + 5-Aminolevulinate  (cytosol)

16. 3-Phospho-D-glycerate:NAD+ 2-oxidoreductase, EC 1.1.1.95
   NAD + 3-Phosphoglycerate <-> NADH + H+ + 3-Phosphonooxypyruvate  (cytosol)
   Genes: L21SP5_RS11080 and L21SP5_RS10200 and L21SP5_RS00325

17. 3-Phosphoserine:2-oxoglutarate aminotransferase, EC 2.6.1.52
   2-Oxoglutarate + phosphoserine <-> L-Glutamate + 3-Phosphonooxypyruvate  (cytosol)
   Genes: L21SP5_RS00330

18. L-Serine:pyruvate aminotransferase, EC 2.6.1.51
   L-Alanine + Hydroxypyruvate -> Pyruvate + L-Serine  (cytosol)

Genes: L21SP5_RS16450, L21SP5_RS04040, L21SP5_RS11085, L21SP5_RS17230, L21SP5_RS10205, L21SP5_RS06135, L21SP5_RS17195, L21SP5_RS05415, L21SP5_RS11070, L21SP5_RS13400, L21SP5_RS11080, L21SP5_RS10200, L21SP5_RS00325, L21SP5_RS17425, L21SP5_RS11885, L21SP5_RS07875, L21SP5_RS13480, L21SP5_RS13485, L21SP5_RS15270, L21SP5_RS08100, L21SP5_RS00330

Subsystem: Glycine, serine and threonine metabolism